One subsystem of Serinicoccus-marinus (paromita98/RECONSTRUCTION-OF-GENOME-SCALE-METABOLIC-MODEL), a genome-scale metabolic model of Serinicoccus marinus: 14 reactions and 9 genes.

- H+ + H2CO3 <-> H2O + CO2 in the cytosol. carbonate hydro-lyase (carbon-dioxide-forming) (EC 4.2.1.1), encoded by NZ_CP043808_1_2615216_2613993.
- NAD + L-Malate -> CO2 + Pyruvate + NADH in the cytosol. (S)-malate:NAD+ oxidoreductase (decarboxylating) (EC 1.1.1.38), encoded by NZ_CP043808_1_2162550_2161360 or NZ_CP043808_1_3201370_3200252.
- Phosphate + Pyruvate + ATP -> PPi + 2 H+ + AMP + Phosphoenolpyruvate in the cytosol. ATP:pyruvate,phosphate phosphotransferase (EC 2.7.9.1), encoded by NZ_CP043808_1_927980_925407.
- H2O + CO2 + Phosphoenolpyruvate -> Phosphate + H+ + Oxaloacetate in the cytosol. phosphate:oxaloacetate carboxy-lyase (adding phosphate;phosphoenolpyruvate-forming) (EC 4.1.1.31), encoded by NZ_CP043808_1_837981_840770.
- H+ + Oxaloacetate -> CO2 + Pyruvate in the cytosol. oxaloacetate carboxy-lyase (pyruvate-forming) (EC 1.1.1.38), encoded by NZ_CP043808_1_2162550_2161360 or NZ_CP043808_1_3201370_3200252.
- 2-Oxoglutarate + L-Alanine <-> Pyruvate + L-Glutamate in the cytosol. L-Alanine:2-oxoglutarate aminotransferase (EC 2.6.1.2), encoded by NZ_CP043808_1_2349174_2350388.
- 2-Oxoglutarate + L-Aspartate <-> L-Glutamate + Oxaloacetate in the cytosol. L-Aspartate:2-oxoglutarate aminotransferase (EC 2.6.1.1), encoded by NZ_CP043808_1_2527599_2528771.
- 2-Oxoglutarate + L-Phenylalanine <-> L-Glutamate + Phenylpyruvate in the cytosol. L-Phenylalanine:2-oxoglutarate aminotransferase (EC 2.6.1.1, 2.6.1.57, 2.6.1.27), encoded by NZ_CP043808_1_2527599_2528771.
- 2-Oxoglutarate + L-Tyrosine <-> L-Glutamate + p-hydroxyphenylpyruvate in the cytosol. L-Tyrosine:2-oxoglutarate aminotransferase (EC 2.6.1.1), encoded by NZ_CP043808_1_2527599_2528771.
- 2-Oxoglutarate + L-Cysteine <-> L-Glutamate + Mercaptopyruvate in the cytosol. L-Cysteine:2-oxoglutarate aminotransferase (EC 2.6.1.1), encoded by NZ_CP043808_1_2527599_2528771.
- 2-Oxoglutarate + L-Cysteate <-> L-Glutamate + 3-Sulfopyruvate in the cytosol. L-Cysteate:2-oxoglutarate aminotransferase (EC 2.6.1.1), encoded by NZ_CP043808_1_2527599_2528771.
- 2-Oxoglutarate + 3-Sulfinoalanine <-> L-Glutamate + 3-Sulfinopyruvate in the cytosol. 3-Sulfino-L-alanine:2-oxoglutarate aminotransferase (EC 2.6.1.1), encoded by NZ_CP043808_1_2527599_2528771.
- 2-Oxoglutarate + (2S,4R)-2-amino-4-hydroxypentanedioate <-> L-Glutamate + (2R)-2-hydroxy-4-oxopentanedioate in the cytosol. L-erythro-4-Hydroxyglutamate:2-oxoglutarate aminotransferase (EC 2.6.1.1), encoded by NZ_CP043808_1_1246767_1247471 or NZ_CP043808_1_2527599_2528771.
- NAD + L-Malate <-> H+ + NADH + Oxaloacetate in the cytosol. (S)-malate:NAD+ oxidoreductase (EC 1.1.1.37), encoded by NZ_CP043808_1_2308099_2309085.

Subsystem: C4 photosynthetic carbon assimilation cycle, NAD-ME type